One subsystem of Model Exported from COBRA Toolbox (NiravBhattLab/Agenti_AI_for_COBRA), a genome-scale metabolic model of Lactococcus cremoris subsp. cremoris MG1363: 4 reactions.

1. Hydroxymethylglutaryl CoA reductase, EC 1.1.1.34
   Coenzyme_A + R Mevalonate + 2 Nicotinamide adenine dinucleotide phosphate <=> 2 H + Hydroxymethylglutaryl_CoA + 2 Nicotinamide adenine dinucleotide phosphate reduced  (cytoplasm)

2. mevalonate kinase
   ATP + R Mevalonate => R 5 Phosphomevalonate + ADP + H  (cytoplasm)

3. phosphomevalonate kinase, EC 2.7.4.2
   R 5 Phosphomevalonate + ATP => R 5 Diphosphomevalonate + ADP  (cytoplasm)

4. diphosphomevalonate decarboxylase, EC 4.1.1.33
   R 5 Diphosphomevalonate + ATP => ADP + CO2 + Isopentenyl_diphosphate + Phosphate  (cytoplasm)

Subsystem: Sterol Biosynthesis